Glutathione metabolism in Anabaena sp. 90
Subsystem of Anabaena_sp__90_net_KBase_model (jackmeersman/ComputationalBiologyResearch), a genome-scale metabolic model of Anabaena sp. 90. It holds 6 reactions and 11 genes.
The model file names no subsystems; reactions are grouped by the subsystem or pathway that their identifiers have in BiGG, VMH, KEGG or MetaCyc, so a group may be only a fragment of its pathway.

reaction | equation | compartment | EC | gene rule | PMID
L cysteinylglycine dipeptidase | H2O + Cys-Gly <=> Glycine + L-Cysteine | cytosol_0 | 3.4.11.1, 3.4.11.2, 3.4.11.23 | ((kb|g.26751.CDS.1154 or kb|g.26751.CDS.1906)) or ((kb|g.26751.CDS.163)) | -
gamma-L-Glutamyl-L-cysteine:glycine ligase (ADP-forming) | ATP + Glycine + gamma-Glutamylcysteine => ADP + Phosphate + GSH + H+ | cytosol_0 | 6.3.2.3 | kb|g.26751.CDS.4299 | -
glutathione:NADP+ oxidoreductase | NADP + 2 GSH <=> NADPH + H+ + Oxidized glutathione | cytosol_0 | 1.6.4.2, 1.8.1.7 | kb|g.26751.CDS.2481 | -
Thiosulfate:thiol sulfurtransferase | 2 GSH + H2S2O3 <=> H+ + Sulfite + Oxidized glutathione + H2S | cytosol_0 | 2.8.1.3 | kb|g.26751.CDS.914 or kb|g.26751.CDS.2295 or kb|g.26751.CDS.1028 or kb|g.26751.CDS.5217 | -
5 oxo L proline amidohydrolase ATP hydrolysing | 2 H2O + ATP + 5-Oxoproline => ADP + Phosphate + L-Glutamate + H+ | cytosol_0 | 3.5.2.9 | ((kb|g.26751.CDS.1483)) or ((kb|g.26751.CDS.2964)) | -
glutathione gamma glutamylaminopeptidase | L-Glutamate + Cys-Gly => GSH + H2O | cytosol_0 | 2.3.2.2, 3.4.19.13 | unknown gene | -